A KEGG organism pathway
Organism: Yersinia pestis Antiqua (biovar Antiqua) (Prokaryotes > Bacteria > Enterobacteria > Yersinia)
Genes are placed on KEGG's reference pathway by orthology. The organism may not use every step.

## Genes
- YPA_2452: RNAse III [K03685; EC 3.1.26.3]
- YPA_3918: oligoribonuclease [K13288; EC 3.1.-.-]
- YPA_1108: hypothetical protein [K07178; EC 2.7.11.1]

This pathway is Ribosome biogenesis in eukaryotes - Yersinia pestis Antiqua (biovar Antiqua).
KEGG pathway ypa03008
Class: Genetic Information Processing > Translation

Ribosomes are the cellular factories responsible for making proteins. In eukaryotes, ribosome biogenesis involves the production and correct assembly of four rRNAs and about 80 ribosomal proteins. It requires hundreds of factors not present in the mature particle. In the absence of these proteins, ribosome biogenesis is stalled and cell growth is terminated even under optimal growth conditions. The primary pre-rRNA transcript is assembled into the 90S pre-ribosome, which contains both 40S and 60S assembly factors. Within this complex, the pre-rRNA is cleaved. pre-60S ribosomes are subjected to several sequential processing steps in the nucleoplasm involving numerous assembly intermediates before it is exported to the cytoplasm and matured into the 60S ribosomal subunit. The pre-40S ribosome is matured to the small ribosomal subunit in the cytoplasm by cleavage.
